One subsystem of Lactobacillus plantarum strain PS128 (Tjmoutinho/Lactobacillus), a genome-scale metabolic model of Lactiplantibacillus plantarum: 3 reactions and 2 genes.
The model file names no subsystems; reactions are grouped by the subsystem or pathway that their identifiers have in BiGG, VMH, KEGG or MetaCyc, so a group may be only a fragment of its pathway.

- H2O + NADP + 5-(2'-Formylethyl)-4,6-dihydroxypicolinate <-> NADPH + 2 H+ + 5-(2'-Carboxyethyl)-4,6-dihydroxypicolinate in the cytosol. rxn03366 (EC 1.2.1.-), encoded by 1590_._148_._peg_._2615.
- H2O + NAD + 5-(2'-Formylethyl)-4,6-dihydroxypicolinate <-> NADH + 2 H+ + 5-(2'-Carboxyethyl)-4,6-dihydroxypicolinate in the cytosol. rxn03365 (EC 1.2.1.-), encoded by 1590_._148_._peg_._2615.
- H2O + Indole-3-acetamide -> NH3 + Indoleacetate in the cytosol. Indole-3-acetamide amidohydrolase (EC 3.5.1.4), encoded by 1590_._148_._peg_._1622.

Genes: 1590_._148_._peg_._2615, 1590_._148_._peg_._1622

Subsystem: Tryptophan metabolism